One subsystem of 1229492.3 (emmamglass/PATHGENN), a genome-scale metabolic model of Staphylococcus aureus 08BA02176: 3 reactions and 11 genes.
The model file names no subsystems; reactions are grouped by the subsystem or pathway that their identifiers have in BiGG, VMH, KEGG or MetaCyc, so a group may be only a fragment of its pathway.
The model names genes by KEGG entries, such as sud:ST398NM01_0181. These are probably homologs, not this organism's own genes.

- Glucurone + 2 H2O + NAD <=> D-Glucarate + NADH + 3 H+ in the cytosol. D-Glucuronolactone:NAD+ oxidoreductase (EC 1.2.1.3), encoded by sud:ST398NM01_0181 or sud:ST398NM01_2164 or sar:SAR2013.
- L-Ascorbate + Protein N-pros-phosphohistidine <=> L-Ascorbate 6-phosphate + Protein histidine in the cytosol. rxn07486 (EC 2.7.1.69), encoded by vpn:A21D_03954 or sue:SAOV_0355c or crn:CAR_c15250 or pih:UB51_09680 or saub:C248_0383 or sam:MW0308 or bcir:C2I06_15950.
- L-Gulonolactone + H2O <=> Gulonate + H+ in the cytosol. L-Gulono-1,4-lactone lactonohydrolase (EC 3.1.1.17, 3.1.1.25), encoded by lyg:C1N55_02070.

Genes: sud:ST398NM01_0181, sud:ST398NM01_2164, sar:SAR2013, vpn:A21D_03954, sue:SAOV_0355c, crn:CAR_c15250, pih:UB51_09680, saub:C248_0383, sam:MW0308, bcir:C2I06_15950, lyg:C1N55_02070

Subsystem: Ascorbate and aldarate metabolism